Transport in Saccharomyces cerevisiae S288C (part 17 of 26)
Subsystem of Model Exported from COBRA Toolbox (hongzhonglu/large_scale_yeast_proteomics_analysis), a genome-scale metabolic model of Saccharomyces cerevisiae S288C. It holds 3822 reactions and 554 genes.
The model file names no subsystems; reactions are grouped by the subsystem or pathway that their identifiers have in BiGG, VMH, KEGG or MetaCyc, so a group may be only a fragment of its pathway.

1996. phosphatidyl-N-methylethanolamine methyltransferase (1-16:0, 2-18:1), ER membrane
   S-adenosyl-L-methionine [endoplasmic reticulum membrane] + phosphatidyl-N-methylethanolamine (1-16:0, 2-18:1) [endoplasmic reticulum membrane] + 0.000341181 YJR073C [cytoplasm] -> H+ [endoplasmic reticulum membrane] + S-adenosyl-L-homocysteine [endoplasmic reticulum membrane] + phosphatidyl-N,N-dimethylethanolamine (1-16:0, 2-18:1) [endoplasmic reticulum membrane]
   Genes: OPI3 [YJR073C]

1997. phosphatidyl-N,N-dimethylethanolamine methyltransferase (1-16:0, 2-18:1), ER membrane
   S-adenosyl-L-methionine [endoplasmic reticulum membrane] + phosphatidyl-N,N-dimethylethanolamine (1-16:0, 2-18:1) [endoplasmic reticulum membrane] + 2.42596e-05 YJR073C [cytoplasm] -> H+ [endoplasmic reticulum membrane] + S-adenosyl-L-homocysteine [endoplasmic reticulum membrane] + phosphatidylcholine (1-16:0, 2-18:1) [endoplasmic reticulum membrane]
   Genes: OPI3 [YJR073C]

1998. PE methyltransferase (1-16:0, 2-18:1), ER membrane
   S-adenosyl-L-methionine [endoplasmic reticulum membrane] + phosphatidylethanolamine (1-16:0, 2-18:1) [endoplasmic reticulum membrane] + 5.67245e-05 YJR073C [cytoplasm] -> H+ [endoplasmic reticulum membrane] + S-adenosyl-L-homocysteine [endoplasmic reticulum membrane] + phosphatidyl-N-methylethanolamine (1-16:0, 2-18:1) [endoplasmic reticulum membrane]
   Genes: OPI3 [YJR073C]

1999. PE (1-16:0, 2-18:1) diacylglycerol (1-16:0, 2-16:1) acyltransferase, ER membrane
   diglyceride (1-16:0, 2-16:1) [endoplasmic reticulum membrane] + phosphatidylethanolamine (1-16:0, 2-18:1) [endoplasmic reticulum membrane] + 7.86029e-05 YNR008W [cytoplasm] -> triglyceride (1-16:0, 2-16:1, 3-18:1) [endoplasmic reticulum membrane] + 1-acylglycerophosphoethanolamine (16:0) [endoplasmic reticulum membrane]
   Genes: LRO1 [YNR008W]

2000. PE (1-16:0, 2-18:1) diacylglycerol (1-16:0, 2-18:1) acyltransferase, ER membrane
   diglyceride (1-16:0, 2-18:1) [endoplasmic reticulum membrane] + phosphatidylethanolamine (1-16:0, 2-18:1) [endoplasmic reticulum membrane] + 6.57024e-05 YNR008W [cytoplasm] -> triglyceride (1-16:0, 2-18:1, 3-18:1) [endoplasmic reticulum membrane] + 1-acylglycerophosphoethanolamine (16:0) [endoplasmic reticulum membrane]
   Genes: LRO1 [YNR008W]

2001. phosphatidylethanolamine (1-16:0, 2-18:1) [endoplasmic reticulum membrane] SLIME rxn
   phosphatidylethanolamine (1-16:0, 2-18:1) [endoplasmic reticulum membrane] -> 0.256429 C16:0 chain [cytoplasm] + 0.282467 C18:1 chain [cytoplasm] + 0.718008 phosphatidylethanolamine backbone [endoplasmic reticulum membrane]

2002. phosphatidylethanolamine (1-16:0, 2-18:1) transport, mitochondrial membrane-ER membrane
   phosphatidylethanolamine (1-16:0, 2-18:1) [mitochondrial membrane] <-> phosphatidylethanolamine (1-16:0, 2-18:1) [endoplasmic reticulum membrane]

2003. phosphatidylethanolamine (1-16:0, 2-18:1) transport, Golgi membrane-ER membrane
   phosphatidylethanolamine (1-16:0, 2-18:1) [endoplasmic reticulum membrane] -> phosphatidylethanolamine (1-16:0, 2-18:1) [Golgi membrane]
   Genes: DRS2 [YAL026C]

2004. phosphatidylethanolamine (1-16:0, 2-18:1) transport, Golgi membrane-ER membrane
   phosphatidylethanolamine (1-16:0, 2-18:1) [Golgi membrane] -> phosphatidylethanolamine (1-16:0, 2-18:1) [endoplasmic reticulum membrane]
   Genes: DRS2 [YAL026C]

2005. phosphatidylethanolamine (1-16:0, 2-18:1) transport, vacuolar membrane-ER membrane
   phosphatidylethanolamine (1-16:0, 2-18:1) [vacuolar membrane] <-> phosphatidylethanolamine (1-16:0, 2-18:1) [endoplasmic reticulum membrane]

2006. phosphatidylethanolamine (1-16:0, 2-18:1) transport, ER membrane-cell envelope
   phosphatidylethanolamine (1-16:0, 2-18:1) [endoplasmic reticulum membrane] -> phosphatidylethanolamine (1-16:0, 2-18:1) [cell envelope]
   Genes: DRS2 [YAL026C]

2007. phosphatidylethanolamine (1-16:0, 2-18:1) transport, ER membrane-cell envelope
   phosphatidylethanolamine (1-16:0, 2-18:1) [cell envelope] -> phosphatidylethanolamine (1-16:0, 2-18:1) [endoplasmic reticulum membrane]
   Genes: DRS2 [YAL026C]

2008. diglyceride (1-16:0, 2-16:1) transport, cytoplasm-ER membrane
   diglyceride (1-16:0, 2-16:1) [cytoplasm] <-> diglyceride (1-16:0, 2-16:1) [endoplasmic reticulum membrane]

2009. diglyceride (1-16:0, 2-16:1) [endoplasmic reticulum membrane] SLIME rxn
   diglyceride (1-16:0, 2-16:1) [endoplasmic reticulum membrane] -> 0.256429 C16:0 chain [cytoplasm] + 0.254413 C16:1 chain [cytoplasm] + 0.568922 diglyceride backbone [endoplasmic reticulum membrane]

2010. PC (1-16:0, 2-16:1) diacylglycerol (1-16:0, 2-18:1) acyltransferase, ER membrane
   diglyceride (1-16:0, 2-18:1) [endoplasmic reticulum membrane] + phosphatidylcholine (1-16:0, 2-16:1) [endoplasmic reticulum membrane] + 1.99035e-05 YNR008W [cytoplasm] -> triglyceride (1-16:0, 2-18:1, 3-16:1) [endoplasmic reticulum membrane] + 1-acylglycerophosphocholine (16:0) [endoplasmic reticulum membrane]
   Genes: LRO1 [YNR008W]

2011. phosphatidylcholine (1-16:0, 2-16:1) [endoplasmic reticulum membrane] SLIME rxn
   phosphatidylcholine (1-16:0, 2-16:1) [endoplasmic reticulum membrane] -> 0.256429 C16:0 chain [cytoplasm] + 0.254413 C16:1 chain [cytoplasm] + 0.732035 phosphatidylcholine backbone [endoplasmic reticulum membrane]

2012. phosphatidylcholine (1-16:0, 2-16:1) transport, ER membrane-lipid particle
   phosphatidylcholine (1-16:0, 2-16:1) [endoplasmic reticulum membrane] <-> phosphatidylcholine (1-16:0, 2-16:1) [lipid particle]

2013. phosphatidylcholine (1-16:0, 2-16:1) transport, ER membrane-cell envelope
   phosphatidylcholine (1-16:0, 2-16:1) [endoplasmic reticulum membrane] <-> phosphatidylcholine (1-16:0, 2-16:1) [cell envelope]

2014. PE methyltransferase (1-16:1, 2-16:1), ER membrane
   S-adenosyl-L-methionine [endoplasmic reticulum membrane] + phosphatidylethanolamine (1-16:1, 2-16:1) [endoplasmic reticulum membrane] + 0.000106931 YJR073C [cytoplasm] -> H+ [endoplasmic reticulum membrane] + S-adenosyl-L-homocysteine [endoplasmic reticulum membrane] + phosphatidyl-N-methylethanolamine (1-16:1, 2-16:1) [endoplasmic reticulum membrane]
   Genes: OPI3 [YJR073C]

2015. PE (1-16:1, 2-16:1) diacylglycerol (1-16:0, 2-18:1) acyltransferase, ER membrane
   diglyceride (1-16:0, 2-18:1) [endoplasmic reticulum membrane] + phosphatidylethanolamine (1-16:1, 2-16:1) [endoplasmic reticulum membrane] + 7.32314e-05 YNR008W [cytoplasm] -> triglyceride (1-16:0, 2-18:1, 3-16:1) [endoplasmic reticulum membrane] + 1-acylglycerophosphoethanolamine (16:1) [endoplasmic reticulum membrane]
   Genes: LRO1 [YNR008W]

2016. phosphatidylethanolamine (1-16:1, 2-16:1) [endoplasmic reticulum membrane] SLIME rxn
   phosphatidylethanolamine (1-16:1, 2-16:1) [endoplasmic reticulum membrane] -> 0.508826 C16:1 chain [cytoplasm] + 0.687939 phosphatidylethanolamine backbone [endoplasmic reticulum membrane]

2017. phosphatidylethanolamine (1-16:1, 2-16:1) transport, ER membrane-lipid particle
   phosphatidylethanolamine (1-16:1, 2-16:1) [endoplasmic reticulum membrane] <-> phosphatidylethanolamine (1-16:1, 2-16:1) [lipid particle]

2018. PE phospholipase A2 (1-16:1, 2-16:1), lipid particle
   H2O [lipid particle] + phosphatidylethanolamine (1-16:1, 2-16:1) [lipid particle] + 0.000308562 YKR089C [cytoplasm] -> palmitoleate [lipid particle] + H+ [lipid particle] + 1-acylglycerophosphoethanolamine (16:1) [lipid particle]
   Genes: TGL4 [YKR089C]

2019. phosphatidylethanolamine (1-16:1, 2-16:1) transport, mitochondrial membrane-ER membrane
   phosphatidylethanolamine (1-16:1, 2-16:1) [mitochondrial membrane] <-> phosphatidylethanolamine (1-16:1, 2-16:1) [endoplasmic reticulum membrane]

2020. phosphatidylethanolamine (1-16:1, 2-16:1) transport, Golgi membrane-ER membrane
   phosphatidylethanolamine (1-16:1, 2-16:1) [endoplasmic reticulum membrane] + 3.37988e-05 YAL026C [cytoplasm] -> phosphatidylethanolamine (1-16:1, 2-16:1) [Golgi membrane]
   Genes: DRS2 [YAL026C]

2021. phosphatidylethanolamine (1-16:1, 2-16:1) transport, Golgi membrane-ER membrane
   phosphatidylethanolamine (1-16:1, 2-16:1) [Golgi membrane] + 5.30209e-06 YAL026C [cytoplasm] -> phosphatidylethanolamine (1-16:1, 2-16:1) [endoplasmic reticulum membrane]
   Genes: DRS2 [YAL026C]

2022. phosphatidylethanolamine (1-16:1, 2-16:1) transport, vacuolar membrane-ER membrane
   phosphatidylethanolamine (1-16:1, 2-16:1) [vacuolar membrane] <-> phosphatidylethanolamine (1-16:1, 2-16:1) [endoplasmic reticulum membrane]

2023. phosphatidylethanolamine (1-16:1, 2-16:1) transport, ER membrane-cell envelope
   phosphatidylethanolamine (1-16:1, 2-16:1) [endoplasmic reticulum membrane] + 2.14523e-05 YAL026C [cytoplasm] -> phosphatidylethanolamine (1-16:1, 2-16:1) [cell envelope]
   Genes: DRS2 [YAL026C]

2024. PE phospholipase B (1-16:1, 2-16:1), cell envelope
   H2O [cell envelope] + phosphatidylethanolamine (1-16:1, 2-16:1) [cell envelope] + 1.23725e-05 YMR006C [cytoplasm] -> H+ [cell envelope] + palmitoleate [cell envelope] + 1-acylglycerophosphoethanolamine (16:1) [cell envelope]
   Genes: PLB2 [YMR006C]

2025. PE phospholipase B (1-16:1, 2-16:1), cell envelope
   H2O [cell envelope] + phosphatidylethanolamine (1-16:1, 2-16:1) [cell envelope] + 6.26788e-05 YMR008C [cytoplasm] -> H+ [cell envelope] + palmitoleate [cell envelope] + 1-acylglycerophosphoethanolamine (16:1) [cell envelope]
   Genes: PLB1 [YMR008C]

2026. phosphatidylethanolamine (1-16:1, 2-16:1) transport, ER membrane-cell envelope
   phosphatidylethanolamine (1-16:1, 2-16:1) [cell envelope] + 1.6044e-05 YAL026C [cytoplasm] -> phosphatidylethanolamine (1-16:1, 2-16:1) [endoplasmic reticulum membrane]
   Genes: DRS2 [YAL026C]

2027. PE (1-16:0, 2-16:1) diacylglycerol (1-16:0, 2-18:1) acyltransferase, ER membrane
   diglyceride (1-16:0, 2-18:1) [endoplasmic reticulum membrane] + phosphatidylethanolamine (1-16:0, 2-16:1) [endoplasmic reticulum membrane] + 9.51612e-06 YNR008W [cytoplasm] -> triglyceride (1-16:0, 2-18:1, 3-16:1) [endoplasmic reticulum membrane] + 1-acylglycerophosphoethanolamine (16:0) [endoplasmic reticulum membrane]
   Genes: LRO1 [YNR008W]

2028. phosphatidylethanolamine (1-16:0, 2-16:1) [endoplasmic reticulum membrane] SLIME rxn
   phosphatidylethanolamine (1-16:0, 2-16:1) [endoplasmic reticulum membrane] -> 0.256429 C16:0 chain [cytoplasm] + 0.254413 C16:1 chain [cytoplasm] + 0.689954 phosphatidylethanolamine backbone [endoplasmic reticulum membrane]

2029. phosphatidylethanolamine (1-16:0, 2-16:1) transport, ER membrane-lipid particle
   phosphatidylethanolamine (1-16:0, 2-16:1) [endoplasmic reticulum membrane] <-> phosphatidylethanolamine (1-16:0, 2-16:1) [lipid particle]

2030. phosphatidylethanolamine (1-16:0, 2-16:1) transport, Golgi membrane-ER membrane
   phosphatidylethanolamine (1-16:0, 2-16:1) [endoplasmic reticulum membrane] -> phosphatidylethanolamine (1-16:0, 2-16:1) [Golgi membrane]
   Genes: DRS2 [YAL026C]

2031. phosphatidylethanolamine (1-16:0, 2-16:1) transport, Golgi membrane-ER membrane
   phosphatidylethanolamine (1-16:0, 2-16:1) [Golgi membrane] -> phosphatidylethanolamine (1-16:0, 2-16:1) [endoplasmic reticulum membrane]
   Genes: DRS2 [YAL026C]

2032. phosphatidylethanolamine (1-16:0, 2-16:1) transport, vacuolar membrane-ER membrane
   phosphatidylethanolamine (1-16:0, 2-16:1) [vacuolar membrane] <-> phosphatidylethanolamine (1-16:0, 2-16:1) [endoplasmic reticulum membrane]

2033. phosphatidylethanolamine (1-16:0, 2-16:1) transport, ER membrane-cell envelope
   phosphatidylethanolamine (1-16:0, 2-16:1) [endoplasmic reticulum membrane] -> phosphatidylethanolamine (1-16:0, 2-16:1) [cell envelope]
   Genes: DRS2 [YAL026C]

2034. phosphatidylethanolamine (1-16:0, 2-16:1) transport, ER membrane-cell envelope
   phosphatidylethanolamine (1-16:0, 2-16:1) [cell envelope] -> phosphatidylethanolamine (1-16:0, 2-16:1) [endoplasmic reticulum membrane]
   Genes: DRS2 [YAL026C]

2035. PS synthase (1-16:1, 2-16:1), ER membrane
   CDP-diacylglycerol (1-16:1, 2-16:1) [endoplasmic reticulum membrane] + L-serine [endoplasmic reticulum membrane] + 3.785e-06 YER026C [cytoplasm] -> 2 H+ [endoplasmic reticulum membrane] + CMP [endoplasmic reticulum membrane] + phosphatidyl-L-serine (1-16:1, 2-16:1) [endoplasmic reticulum membrane]
   Genes: CHO1 [YER026C]

2036. phosphatidyl-L-serine (1-16:1, 2-16:1) [endoplasmic reticulum membrane] SLIME rxn
   phosphatidyl-L-serine (1-16:1, 2-16:1) [endoplasmic reticulum membrane] -> 0.508826 C16:1 chain [cytoplasm] + 0.731948 phosphatidyl-L-serine backbone [endoplasmic reticulum membrane]

2037. phosphatidyl-L-serine (1-16:1, 2-16:1) transport, ER membrane-mitochondrial membrane
   phosphatidyl-L-serine (1-16:1, 2-16:1) [endoplasmic reticulum membrane] <-> phosphatidyl-L-serine (1-16:1, 2-16:1) [mitochondrial membrane]

2038. phosphatidyl-L-serine (1-16:1, 2-16:1) transport, ER membrane-Golgi membrane
   phosphatidyl-L-serine (1-16:1, 2-16:1) [endoplasmic reticulum membrane] -> phosphatidyl-L-serine (1-16:1, 2-16:1) [Golgi membrane]
   Genes: NEO1 [YIL048W]

2039. phosphatidyl-L-serine (1-16:1, 2-16:1) transport, ER membrane-Golgi membrane
   phosphatidyl-L-serine (1-16:1, 2-16:1) [Golgi membrane] -> phosphatidyl-L-serine (1-16:1, 2-16:1) [endoplasmic reticulum membrane]
   Genes: NEO1 [YIL048W]

2040. phosphatidyl-L-serine (1-16:1, 2-16:1) transport, ER membrane-Golgi membrane
   phosphatidyl-L-serine (1-16:1, 2-16:1) [endoplasmic reticulum membrane] -> phosphatidyl-L-serine (1-16:1, 2-16:1) [Golgi membrane]
   Genes: DNF3 [YMR162C]

2041. phosphatidyl-L-serine (1-16:1, 2-16:1) transport, ER membrane-Golgi membrane
   phosphatidyl-L-serine (1-16:1, 2-16:1) [Golgi membrane] -> phosphatidyl-L-serine (1-16:1, 2-16:1) [endoplasmic reticulum membrane]
   Genes: DNF3 [YMR162C]

2042. phosphatidyl-L-serine (1-16:1, 2-16:1) transport, ER membrane-vacuolar membrane
   phosphatidyl-L-serine (1-16:1, 2-16:1) [endoplasmic reticulum membrane] <-> phosphatidyl-L-serine (1-16:1, 2-16:1) [vacuolar membrane]

2043. phosphatidyl-L-serine (1-16:1, 2-16:1) transport, ER membrane-cell envelope
   phosphatidyl-L-serine (1-16:1, 2-16:1) [endoplasmic reticulum membrane] -> phosphatidyl-L-serine (1-16:1, 2-16:1) [cell envelope]
   Genes: NEO1 [YIL048W]

2044. phosphatidyl-L-serine (1-16:1, 2-16:1) transport, ER membrane-cell envelope
   phosphatidyl-L-serine (1-16:1, 2-16:1) [cell envelope] -> phosphatidyl-L-serine (1-16:1, 2-16:1) [endoplasmic reticulum membrane]
   Genes: NEO1 [YIL048W]

2045. PI synthase (1-16:1, 2-16:1), ER membrane
   CDP-diacylglycerol (1-16:1, 2-16:1) [endoplasmic reticulum membrane] + myo-inositol [endoplasmic reticulum membrane] + 8.78329e-06 YPR113W [cytoplasm] -> 2 H+ [endoplasmic reticulum membrane] + CMP [endoplasmic reticulum membrane] + 1-phosphatidyl-1D-myo-inositol (1-16:1, 2-16:1) [endoplasmic reticulum membrane]
   Genes: PIS1 [YPR113W]

2046. 1-phosphatidyl-1D-myo-inositol (1-16:1, 2-16:1) transport, cytoplasm-ER membrane
   1-phosphatidyl-1D-myo-inositol (1-16:1, 2-16:1) [cytoplasm] <-> 1-phosphatidyl-1D-myo-inositol (1-16:1, 2-16:1) [endoplasmic reticulum membrane]

2047. 1-phosphatidyl-1D-myo-inositol (1-16:1, 2-16:1) transport, ER membrane-Golgi membrane
   1-phosphatidyl-1D-myo-inositol (1-16:1, 2-16:1) [endoplasmic reticulum membrane] <-> 1-phosphatidyl-1D-myo-inositol (1-16:1, 2-16:1) [Golgi membrane]

2048. phosphatidylinositol 4-kinase (1-16:1, 2-16:1), Golgi membrane
   H+ [Golgi membrane] + ATP [Golgi membrane] + 1-phosphatidyl-1D-myo-inositol (1-16:1, 2-16:1) [Golgi membrane] + 3.55532e-05 YDR373W [cytoplasm] + 3.55532e-05 YNL267W [cytoplasm] -> ADP [Golgi membrane] + 1-phosphatidyl-1D-myo-inositol 4-phosphate (1-16:1, 2-16:1) [Golgi membrane]
   Genes: FRQ1 [YDR373W] and PIK1 [YNL267W]

2049. IPC synthase (PI (1-16:1, 2-16:1) ceramide-1 (C24))
   1-phosphatidyl-1D-myo-inositol (1-16:1, 2-16:1) [Golgi membrane] + ceramide-1 (C24) [Golgi] + 0.000127292 YDR367W [cytoplasm] + 0.000127292 YKL004W [cytoplasm] -> inositol-P-ceramide A (C24) [Golgi] + diglyceride (1-16:1, 2-16:1) [Golgi membrane]
   Genes: KEI1 [YDR367W] and AUR1 [YKL004W]

2050. IPC synthase (PI (1-16:1, 2-16:1) ceramide-1 (C26))
   1-phosphatidyl-1D-myo-inositol (1-16:1, 2-16:1) [Golgi membrane] + ceramide-1 (C26) [Golgi] + 0.00118801 YDR367W [cytoplasm] + 0.00118801 YKL004W [cytoplasm] -> inositol-P-ceramide A (C26) [Golgi] + diglyceride (1-16:1, 2-16:1) [Golgi membrane]
   Genes: KEI1 [YDR367W] and AUR1 [YKL004W]

2051. IPC synthase (PI (1-16:1, 2-16:1) ceramide-2 (C24))
   1-phosphatidyl-1D-myo-inositol (1-16:1, 2-16:1) [Golgi membrane] + ceramide-2 (C24) [Golgi] + 0.00114438 YDR367W [cytoplasm] + 0.00114438 YKL004W [cytoplasm] -> inositol-P-ceramide B (C24) [Golgi] + diglyceride (1-16:1, 2-16:1) [Golgi membrane]
   Genes: KEI1 [YDR367W] and AUR1 [YKL004W]

2052. IPC synthase (PI (1-16:1, 2-16:1) ceramide-2 (C26))
   1-phosphatidyl-1D-myo-inositol (1-16:1, 2-16:1) [Golgi membrane] + ceramide-2 (C26) [Golgi] + 0.000108861 YDR367W [cytoplasm] + 0.000108861 YKL004W [cytoplasm] -> inositol-P-ceramide B (C26) [Golgi] + diglyceride (1-16:1, 2-16:1) [Golgi membrane]
   Genes: KEI1 [YDR367W] and AUR1 [YKL004W]

2053. IPC synthase (PI (1-16:1, 2-16:1) ceramide-4 (C24))
   1-phosphatidyl-1D-myo-inositol (1-16:1, 2-16:1) [Golgi membrane] + ceramide-4 (C24) [Golgi] + 0.000373104 YDR367W [cytoplasm] + 0.000373104 YKL004W [cytoplasm] -> inositol-P-ceramide D (C24) [Golgi] + diglyceride (1-16:1, 2-16:1) [Golgi membrane]
   Genes: KEI1 [YDR367W] and AUR1 [YKL004W]

2054. IPC synthase (PI (1-16:1, 2-16:1) ceramide-4 (C26))
   1-phosphatidyl-1D-myo-inositol (1-16:1, 2-16:1) [Golgi membrane] + ceramide-4 (C26) [Golgi] + 0.000303833 YDR367W [cytoplasm] + 0.000303833 YKL004W [cytoplasm] -> inositol-P-ceramide D (C26) [Golgi] + diglyceride (1-16:1, 2-16:1) [Golgi membrane]
   Genes: KEI1 [YDR367W] and AUR1 [YKL004W]

2055. 1-phosphatidyl-1D-myo-inositol (1-16:1, 2-16:1) transport, ER membrane-vacuolar membrane
   1-phosphatidyl-1D-myo-inositol (1-16:1, 2-16:1) [endoplasmic reticulum membrane] <-> 1-phosphatidyl-1D-myo-inositol (1-16:1, 2-16:1) [vacuolar membrane]

2056. phosphatidylinositol 4-kinase (1-16:1, 2-16:1), vacuolar membrane
   H+ [vacuolar membrane] + ATP [vacuolar membrane] + 1-phosphatidyl-1D-myo-inositol (1-16:1, 2-16:1) [vacuolar membrane] + 2.43853e-05 YJL100W [cytoplasm] -> ADP [vacuolar membrane] + 1-phosphatidyl-1D-myo-inositol 4-phosphate (1-16:1, 2-16:1) [vacuolar membrane]
   Genes: LSB6 [YJL100W]

2057. phosphatidylinositol 3-kinase (1-16:1, 2-16:1), vacuolar membrane
   H+ [vacuolar membrane] + ATP [vacuolar membrane] + 1-phosphatidyl-1D-myo-inositol (1-16:1, 2-16:1) [vacuolar membrane] + 2.09478e-05 YBR097W [cytoplasm] + 2.09478e-05 YLR240W [cytoplasm] -> ADP [vacuolar membrane] + 1-phosphatidyl-1D-myo-inositol 3-phosphate (1-16:1, 2-16:1) [vacuolar membrane]
   Genes: VPS15 [YBR097W] and VPS34 [YLR240W]

2058. PI 3-P 5-kinase (1-16:1, 2-16:1), vacuolar membrane
   H+ [vacuolar membrane] + ATP [vacuolar membrane] + 1-phosphatidyl-1D-myo-inositol 3-phosphate (1-16:1, 2-16:1) [vacuolar membrane] + 4.54827e-05 YFR019W [cytoplasm] -> ADP [vacuolar membrane] + 1-phosphatidyl-1D-myo-inositol 3,5-bisphosphate (1-16:1, 2-16:1) [vacuolar membrane]
   Genes: FAB1 [YFR019W]

2059. 1-phosphatidyl-1D-myo-inositol 3,5-bisphosphate (1-16:1, 2-16:1) transport, vacuolar membrane-cytoplasm
   1-phosphatidyl-1D-myo-inositol 3,5-bisphosphate (1-16:1, 2-16:1) [vacuolar membrane] <-> 1-phosphatidyl-1D-myo-inositol 3,5-bisphosphate (1-16:1, 2-16:1) [cytoplasm]

2060. 1-phosphatidyl-1D-myo-inositol 3,5-bisphosphate (1-16:1, 2-16:1) transport, vacuolar membrane-cell envelope
   1-phosphatidyl-1D-myo-inositol 3,5-bisphosphate (1-16:1, 2-16:1) [vacuolar membrane] <-> 1-phosphatidyl-1D-myo-inositol 3,5-bisphosphate (1-16:1, 2-16:1) [cell envelope]

2061. 1-phosphatidyl-1D-myo-inositol 3-phosphate (1-16:1, 2-16:1) transport, vacuolar membrane-ER membrane
   1-phosphatidyl-1D-myo-inositol 3-phosphate (1-16:1, 2-16:1) [vacuolar membrane] <-> 1-phosphatidyl-1D-myo-inositol 3-phosphate (1-16:1, 2-16:1) [endoplasmic reticulum membrane]

2062. 1-phosphatidyl-1D-myo-inositol 3-phosphate (1-16:1, 2-16:1) transport, vacuolar membrane-Golgi membrane
   1-phosphatidyl-1D-myo-inositol 3-phosphate (1-16:1, 2-16:1) [vacuolar membrane] <-> 1-phosphatidyl-1D-myo-inositol 3-phosphate (1-16:1, 2-16:1) [Golgi membrane]

2063. 1-phosphatidyl-1D-myo-inositol (1-16:1, 2-16:1) transport, ER membrane-cell envelope
   1-phosphatidyl-1D-myo-inositol (1-16:1, 2-16:1) [endoplasmic reticulum membrane] <-> 1-phosphatidyl-1D-myo-inositol (1-16:1, 2-16:1) [cell envelope]

2064. phosphatidylinositol 4-kinase (1-16:1, 2-16:1), cell envelope
   ATP [cell envelope] + H+ [cell envelope] + 1-phosphatidyl-1D-myo-inositol (1-16:1, 2-16:1) [cell envelope] + 1.40278e-05 YJL100W [cytoplasm] -> ADP [cell envelope] + 1-phosphatidyl-1D-myo-inositol 4-phosphate (1-16:1, 2-16:1) [cell envelope]
   Genes: LSB6 [YJL100W]

2065. PI 4-P 5-kinase (1-16:1, 2-16:1), cell envelope
   ATP [cell envelope] + H+ [cell envelope] + 1-phosphatidyl-1D-myo-inositol 4-phosphate (1-16:1, 2-16:1) [cell envelope] + 9.65481e-06 YDR208W [cytoplasm] -> ADP [cell envelope] + 1-phosphatidyl-1D-myo-inositol 4,5-bisphosphate (1-16:1, 2-16:1) [cell envelope]
   Genes: MSS4 [YDR208W]

2066. 1-phosphatidyl-1D-myo-inositol 4,5-bisphosphate (1-16:1, 2-16:1) transport, cell envelope-cytoplasm
   1-phosphatidyl-1D-myo-inositol 4,5-bisphosphate (1-16:1, 2-16:1) [cell envelope] <-> 1-phosphatidyl-1D-myo-inositol 4,5-bisphosphate (1-16:1, 2-16:1) [cytoplasm]

2067. 1-phosphatidyl-1D-myo-inositol 4,5-bisphosphate (1-16:1, 2-16:1) transport, nucleus-cytoplasm
   1-phosphatidyl-1D-myo-inositol 4,5-bisphosphate (1-16:1, 2-16:1) [nucleus] <-> 1-phosphatidyl-1D-myo-inositol 4,5-bisphosphate (1-16:1, 2-16:1) [cytoplasm]

2068. 1-phosphatidyl-1D-myo-inositol 4,5-bisphosphate (1-16:1, 2-16:1) transport, cell envelope-ER membrane
   1-phosphatidyl-1D-myo-inositol 4,5-bisphosphate (1-16:1, 2-16:1) [cell envelope] <-> 1-phosphatidyl-1D-myo-inositol 4,5-bisphosphate (1-16:1, 2-16:1) [endoplasmic reticulum membrane]

2069. 1-phosphatidyl-1D-myo-inositol 4-phosphate (1-16:1, 2-16:1) transport, cell envelope-cytoplasm
   1-phosphatidyl-1D-myo-inositol 4-phosphate (1-16:1, 2-16:1) [cell envelope] <-> 1-phosphatidyl-1D-myo-inositol 4-phosphate (1-16:1, 2-16:1) [cytoplasm]

2070. 1-phosphatidyl-1D-myo-inositol 4-phosphate (1-16:1, 2-16:1) transport, cell envelope-ER membrane
   1-phosphatidyl-1D-myo-inositol 4-phosphate (1-16:1, 2-16:1) [cell envelope] <-> 1-phosphatidyl-1D-myo-inositol 4-phosphate (1-16:1, 2-16:1) [endoplasmic reticulum membrane]

2071. phosphatidylinositol 4-kinase (1-16:1, 2-16:1), cell envelope
   ATP [cell envelope] + H+ [cell envelope] + 1-phosphatidyl-1D-myo-inositol (1-16:1, 2-16:1) [cell envelope] + 0.000726532 YLR305C [cytoplasm] -> ADP [cell envelope] + 1-phosphatidyl-1D-myo-inositol 4-phosphate (1-16:1, 2-16:1) [cell envelope]
   Genes: STT4 [YLR305C]

2072. 1-phosphatidyl-1D-myo-inositol (1-16:1, 2-16:1) transport, ER membrane-nucleus
   1-phosphatidyl-1D-myo-inositol (1-16:1, 2-16:1) [endoplasmic reticulum membrane] <-> 1-phosphatidyl-1D-myo-inositol (1-16:1, 2-16:1) [nucleus]

2073. phosphatidylinositol 4-kinase (1-16:1, 2-16:1), nucleus
   ATP [nucleus] + H+ [nucleus] + 1-phosphatidyl-1D-myo-inositol (1-16:1, 2-16:1) [nucleus] + 0.000542986 YNL267W [cytoplasm] -> ADP [nucleus] + 1-phosphatidyl-1D-myo-inositol 4-phosphate (1-16:1, 2-16:1) [nucleus]
   Genes: PIK1 [YNL267W]

2074. PI 4-P 5-kinase (1-16:1, 2-16:1), nucleus
   ATP [nucleus] + H+ [nucleus] + 1-phosphatidyl-1D-myo-inositol 4-phosphate (1-16:1, 2-16:1) [nucleus] + 3.92109e-06 YDR208W [cytoplasm] -> ADP [nucleus] + 1-phosphatidyl-1D-myo-inositol 4,5-bisphosphate (1-16:1, 2-16:1) [nucleus]
   Genes: MSS4 [YDR208W]

2075. PS synthase (1-16:1, 2-18:1), ER membrane
   CDP-diacylglycerol (1-16:1, 2-18:1) [endoplasmic reticulum membrane] + L-serine [endoplasmic reticulum membrane] + 3.41171e-05 YER026C [cytoplasm] -> 2 H+ [endoplasmic reticulum membrane] + CMP [endoplasmic reticulum membrane] + phosphatidyl-L-serine (1-16:1, 2-18:1) [endoplasmic reticulum membrane]
   Genes: CHO1 [YER026C]

2076. phosphatidyl-L-serine (1-16:1, 2-18:1) [endoplasmic reticulum membrane] SLIME rxn
   phosphatidyl-L-serine (1-16:1, 2-18:1) [endoplasmic reticulum membrane] -> 0.254413 C16:1 chain [cytoplasm] + 0.282467 C18:1 chain [cytoplasm] + 0.760002 phosphatidyl-L-serine backbone [endoplasmic reticulum membrane]

2077. phosphatidyl-L-serine (1-16:1, 2-18:1) transport, ER membrane-mitochondrial membrane
   phosphatidyl-L-serine (1-16:1, 2-18:1) [endoplasmic reticulum membrane] <-> phosphatidyl-L-serine (1-16:1, 2-18:1) [mitochondrial membrane]

2078. PS decarboxylase (1-16:1, 2-18:1), mitochondrial membrane
   phosphatidyl-L-serine (1-16:1, 2-18:1) [mitochondrial membrane] + 6.35427e-05 YNL169C [cytoplasm] -> CO2 [mitochondrial membrane] + phosphatidylethanolamine (1-16:1, 2-18:1) [mitochondrial membrane]
   Genes: PSD1 [YNL169C]

2079. phosphatidyl-L-serine (1-16:1, 2-18:1) transport, ER membrane-Golgi membrane
   phosphatidyl-L-serine (1-16:1, 2-18:1) [endoplasmic reticulum membrane] + 5.8521e-05 YIL048W [cytoplasm] -> phosphatidyl-L-serine (1-16:1, 2-18:1) [Golgi membrane]
   Genes: NEO1 [YIL048W]

2080. PS decarboxylase (1-16:1, 2-18:1), Golgi membrane
   phosphatidyl-L-serine (1-16:1, 2-18:1) [Golgi membrane] + 2.28381e-05 YGR170W [cytoplasm] -> CO2 [Golgi membrane] + phosphatidylethanolamine (1-16:1, 2-18:1) [Golgi membrane]
   Genes: PSD2 [YGR170W]

2081. phosphatidyl-L-serine (1-16:1, 2-18:1) transport, ER membrane-Golgi membrane
   phosphatidyl-L-serine (1-16:1, 2-18:1) [Golgi membrane] + 0.000550481 YIL048W [cytoplasm] -> phosphatidyl-L-serine (1-16:1, 2-18:1) [endoplasmic reticulum membrane]
   Genes: NEO1 [YIL048W]

2082. phosphatidyl-L-serine (1-16:1, 2-18:1) transport, ER membrane-Golgi membrane
   phosphatidyl-L-serine (1-16:1, 2-18:1) [endoplasmic reticulum membrane] + 8.57609e-06 YMR162C [cytoplasm] -> phosphatidyl-L-serine (1-16:1, 2-18:1) [Golgi membrane]
   Genes: DNF3 [YMR162C]

2083. phosphatidyl-L-serine (1-16:1, 2-18:1) transport, ER membrane-Golgi membrane
   phosphatidyl-L-serine (1-16:1, 2-18:1) [Golgi membrane] + 9.89853e-06 YMR162C [cytoplasm] -> phosphatidyl-L-serine (1-16:1, 2-18:1) [endoplasmic reticulum membrane]
   Genes: DNF3 [YMR162C]

2084. phosphatidyl-L-serine (1-16:1, 2-18:1) transport, ER membrane-vacuolar membrane
   phosphatidyl-L-serine (1-16:1, 2-18:1) [endoplasmic reticulum membrane] <-> phosphatidyl-L-serine (1-16:1, 2-18:1) [vacuolar membrane]

2085. PS decarboxylase (1-16:1, 2-18:1), vacuolar membrane
   phosphatidyl-L-serine (1-16:1, 2-18:1) [vacuolar membrane] + 0.000358856 YGR170W [cytoplasm] -> CO2 [vacuolar membrane] + phosphatidylethanolamine (1-16:1, 2-18:1) [vacuolar membrane]
   Genes: PSD2 [YGR170W]

2086. phosphatidyl-L-serine (1-16:1, 2-18:1) transport, ER membrane-cell envelope
   phosphatidyl-L-serine (1-16:1, 2-18:1) [endoplasmic reticulum membrane] + 0.000374571 YIL048W [cytoplasm] -> phosphatidyl-L-serine (1-16:1, 2-18:1) [cell envelope]
   Genes: NEO1 [YIL048W]

2087. PS phospholipase B (1-16:1, 2-18:1), cell envelope
   H2O [cell envelope] + phosphatidyl-L-serine (1-16:1, 2-18:1) [cell envelope] + 1.84001e-06 YMR006C [cytoplasm] -> H+ [cell envelope] + oleate [cell envelope] + 1-acylglycerophosphoserine (16:1) [cell envelope]
   Genes: PLB2 [YMR006C]

2088. PS phospholipase B (1-16:1, 2-18:1), cell envelope
   H2O [cell envelope] + phosphatidyl-L-serine (1-16:1, 2-18:1) [cell envelope] + 0.00018252 YOL011W [cytoplasm] -> H+ [cell envelope] + oleate [cell envelope] + 1-acylglycerophosphoserine (16:1) [cell envelope]
   Genes: PLB3 [YOL011W]

2089. phosphatidyl-L-serine (1-16:1, 2-18:1) transport, ER membrane-cell envelope
   phosphatidyl-L-serine (1-16:1, 2-18:1) [cell envelope] + 5.44255e-05 YIL048W [cytoplasm] -> phosphatidyl-L-serine (1-16:1, 2-18:1) [endoplasmic reticulum membrane]
   Genes: NEO1 [YIL048W]

2090. PI synthase (1-16:1, 2-18:1), ER membrane
   CDP-diacylglycerol (1-16:1, 2-18:1) [endoplasmic reticulum membrane] + myo-inositol [endoplasmic reticulum membrane] + 9.56519e-06 YPR113W [cytoplasm] -> 2 H+ [endoplasmic reticulum membrane] + CMP [endoplasmic reticulum membrane] + 1-phosphatidyl-1D-myo-inositol (1-16:1, 2-18:1) [endoplasmic reticulum membrane]
   Genes: PIS1 [YPR113W]

2091. 1-phosphatidyl-1D-myo-inositol (1-16:1, 2-18:1) transport, cytoplasm-ER membrane
   1-phosphatidyl-1D-myo-inositol (1-16:1, 2-18:1) [cytoplasm] <-> 1-phosphatidyl-1D-myo-inositol (1-16:1, 2-18:1) [endoplasmic reticulum membrane]

2092. 1-phosphatidyl-1D-myo-inositol (1-16:1, 2-18:1) transport, ER membrane-Golgi membrane
   1-phosphatidyl-1D-myo-inositol (1-16:1, 2-18:1) [endoplasmic reticulum membrane] <-> 1-phosphatidyl-1D-myo-inositol (1-16:1, 2-18:1) [Golgi membrane]

2093. phosphatidylinositol 4-kinase (1-16:1, 2-18:1), Golgi membrane
   H+ [Golgi membrane] + ATP [Golgi membrane] + 1-phosphatidyl-1D-myo-inositol (1-16:1, 2-18:1) [Golgi membrane] + 4.77331e-05 YDR373W [cytoplasm] + 4.77331e-05 YNL267W [cytoplasm] -> ADP [Golgi membrane] + 1-phosphatidyl-1D-myo-inositol 4-phosphate (1-16:1, 2-18:1) [Golgi membrane]
   Genes: FRQ1 [YDR373W] and PIK1 [YNL267W]

2094. IPC synthase (PI (1-16:1, 2-18:1) ceramide-1 (C24))
   1-phosphatidyl-1D-myo-inositol (1-16:1, 2-18:1) [Golgi membrane] + ceramide-1 (C24) [Golgi] + 0.000215275 YDR367W [cytoplasm] + 0.000215275 YKL004W [cytoplasm] -> inositol-P-ceramide A (C24) [Golgi] + diglyceride (1-16:1, 2-18:1) [Golgi membrane]
   Genes: KEI1 [YDR367W] and AUR1 [YKL004W]

2095. IPC synthase (PI (1-16:1, 2-18:1) ceramide-1 (C26))
   1-phosphatidyl-1D-myo-inositol (1-16:1, 2-18:1) [Golgi membrane] + ceramide-1 (C26) [Golgi] + 0.000128513 YDR367W [cytoplasm] + 0.000128513 YKL004W [cytoplasm] -> inositol-P-ceramide A (C26) [Golgi] + diglyceride (1-16:1, 2-18:1) [Golgi membrane]
   Genes: KEI1 [YDR367W] and AUR1 [YKL004W]

2096. IPC synthase (PI (1-16:1, 2-18:1) ceramide-2 (C24))
   1-phosphatidyl-1D-myo-inositol (1-16:1, 2-18:1) [Golgi membrane] + ceramide-2 (C24) [Golgi] + 4.03677e-05 YDR367W [cytoplasm] + 4.03677e-05 YKL004W [cytoplasm] -> inositol-P-ceramide B (C24) [Golgi] + diglyceride (1-16:1, 2-18:1) [Golgi membrane]
   Genes: KEI1 [YDR367W] and AUR1 [YKL004W]

2097. IPC synthase (PI (1-16:1, 2-18:1) ceramide-2 (C26))
   1-phosphatidyl-1D-myo-inositol (1-16:1, 2-18:1) [Golgi membrane] + ceramide-2 (C26) [Golgi] + 5.30649e-05 YDR367W [cytoplasm] + 5.30649e-05 YKL004W [cytoplasm] -> inositol-P-ceramide B (C26) [Golgi] + diglyceride (1-16:1, 2-18:1) [Golgi membrane]
   Genes: KEI1 [YDR367W] and AUR1 [YKL004W]

2098. IPC synthase (PI (1-16:1, 2-18:1) ceramide-4 (C24))
   1-phosphatidyl-1D-myo-inositol (1-16:1, 2-18:1) [Golgi membrane] + ceramide-4 (C24) [Golgi] + 0.000120818 YDR367W [cytoplasm] + 0.000120818 YKL004W [cytoplasm] -> inositol-P-ceramide D (C24) [Golgi] + diglyceride (1-16:1, 2-18:1) [Golgi membrane]
   Genes: KEI1 [YDR367W] and AUR1 [YKL004W]

2099. IPC synthase (PI (1-16:1, 2-18:1) ceramide-4 (C26))
   1-phosphatidyl-1D-myo-inositol (1-16:1, 2-18:1) [Golgi membrane] + ceramide-4 (C26) [Golgi] + 9.7008e-05 YDR367W [cytoplasm] + 9.7008e-05 YKL004W [cytoplasm] -> inositol-P-ceramide D (C26) [Golgi] + diglyceride (1-16:1, 2-18:1) [Golgi membrane]
   Genes: KEI1 [YDR367W] and AUR1 [YKL004W]

2100. 1-phosphatidyl-1D-myo-inositol (1-16:1, 2-18:1) transport, ER membrane-vacuolar membrane
   1-phosphatidyl-1D-myo-inositol (1-16:1, 2-18:1) [endoplasmic reticulum membrane] <-> 1-phosphatidyl-1D-myo-inositol (1-16:1, 2-18:1) [vacuolar membrane]

2101. phosphatidylinositol 4-kinase (1-16:1, 2-18:1), vacuolar membrane
   H+ [vacuolar membrane] + ATP [vacuolar membrane] + 1-phosphatidyl-1D-myo-inositol (1-16:1, 2-18:1) [vacuolar membrane] + 1.27776e-05 YJL100W [cytoplasm] -> ADP [vacuolar membrane] + 1-phosphatidyl-1D-myo-inositol 4-phosphate (1-16:1, 2-18:1) [vacuolar membrane]
   Genes: LSB6 [YJL100W]

2102. phosphatidylinositol 3-kinase (1-16:1, 2-18:1), vacuolar membrane
   H+ [vacuolar membrane] + ATP [vacuolar membrane] + 1-phosphatidyl-1D-myo-inositol (1-16:1, 2-18:1) [vacuolar membrane] + 1.67888e-05 YBR097W [cytoplasm] + 1.67888e-05 YLR240W [cytoplasm] -> ADP [vacuolar membrane] + 1-phosphatidyl-1D-myo-inositol 3-phosphate (1-16:1, 2-18:1) [vacuolar membrane]
   Genes: VPS15 [YBR097W] and VPS34 [YLR240W]

2103. PI 3-P 5-kinase (1-16:1, 2-18:1), vacuolar membrane
   H+ [vacuolar membrane] + ATP [vacuolar membrane] + 1-phosphatidyl-1D-myo-inositol 3-phosphate (1-16:1, 2-18:1) [vacuolar membrane] + 0.000449007 YFR019W [cytoplasm] -> ADP [vacuolar membrane] + 1-phosphatidyl-1D-myo-inositol 3,5-bisphosphate (1-16:1, 2-18:1) [vacuolar membrane]
   Genes: FAB1 [YFR019W]

2104. 1-phosphatidyl-1D-myo-inositol 3,5-bisphosphate (1-16:1, 2-18:1) transport, vacuolar membrane-cytoplasm
   1-phosphatidyl-1D-myo-inositol 3,5-bisphosphate (1-16:1, 2-18:1) [vacuolar membrane] <-> 1-phosphatidyl-1D-myo-inositol 3,5-bisphosphate (1-16:1, 2-18:1) [cytoplasm]

2105. 1-phosphatidyl-1D-myo-inositol 3,5-bisphosphate (1-16:1, 2-18:1) transport, vacuolar membrane-cell envelope
   1-phosphatidyl-1D-myo-inositol 3,5-bisphosphate (1-16:1, 2-18:1) [vacuolar membrane] <-> 1-phosphatidyl-1D-myo-inositol 3,5-bisphosphate (1-16:1, 2-18:1) [cell envelope]

2106. 1-phosphatidyl-1D-myo-inositol 3-phosphate (1-16:1, 2-18:1) transport, vacuolar membrane-ER membrane
   1-phosphatidyl-1D-myo-inositol 3-phosphate (1-16:1, 2-18:1) [vacuolar membrane] <-> 1-phosphatidyl-1D-myo-inositol 3-phosphate (1-16:1, 2-18:1) [endoplasmic reticulum membrane]

2107. 1-phosphatidyl-1D-myo-inositol 3-phosphate (1-16:1, 2-18:1) transport, vacuolar membrane-Golgi membrane
   1-phosphatidyl-1D-myo-inositol 3-phosphate (1-16:1, 2-18:1) [vacuolar membrane] <-> 1-phosphatidyl-1D-myo-inositol 3-phosphate (1-16:1, 2-18:1) [Golgi membrane]

2108. 1-phosphatidyl-1D-myo-inositol (1-16:1, 2-18:1) transport, ER membrane-cell envelope
   1-phosphatidyl-1D-myo-inositol (1-16:1, 2-18:1) [endoplasmic reticulum membrane] <-> 1-phosphatidyl-1D-myo-inositol (1-16:1, 2-18:1) [cell envelope]

2109. phosphatidylinositol 4-kinase (1-16:1, 2-18:1), cell envelope
   ATP [cell envelope] + H+ [cell envelope] + 1-phosphatidyl-1D-myo-inositol (1-16:1, 2-18:1) [cell envelope] + 1.44076e-05 YJL100W [cytoplasm] -> ADP [cell envelope] + 1-phosphatidyl-1D-myo-inositol 4-phosphate (1-16:1, 2-18:1) [cell envelope]
   Genes: LSB6 [YJL100W]

2110. PI 4-P 5-kinase (1-16:1, 2-18:1), cell envelope
   ATP [cell envelope] + H+ [cell envelope] + 1-phosphatidyl-1D-myo-inositol 4-phosphate (1-16:1, 2-18:1) [cell envelope] + 9.76767e-06 YDR208W [cytoplasm] -> ADP [cell envelope] + 1-phosphatidyl-1D-myo-inositol 4,5-bisphosphate (1-16:1, 2-18:1) [cell envelope]
   Genes: MSS4 [YDR208W]

2111. 1-phosphatidyl-1D-myo-inositol 4,5-bisphosphate (1-16:1, 2-18:1) transport, cell envelope-cytoplasm
   1-phosphatidyl-1D-myo-inositol 4,5-bisphosphate (1-16:1, 2-18:1) [cell envelope] <-> 1-phosphatidyl-1D-myo-inositol 4,5-bisphosphate (1-16:1, 2-18:1) [cytoplasm]

2112. 1-phosphatidyl-1D-myo-inositol 4,5-bisphosphate (1-16:1, 2-18:1) transport, nucleus-cytoplasm
   1-phosphatidyl-1D-myo-inositol 4,5-bisphosphate (1-16:1, 2-18:1) [nucleus] <-> 1-phosphatidyl-1D-myo-inositol 4,5-bisphosphate (1-16:1, 2-18:1) [cytoplasm]

2113. 1-phosphatidyl-1D-myo-inositol 4,5-bisphosphate (1-16:1, 2-18:1) transport, cell envelope-ER membrane
   1-phosphatidyl-1D-myo-inositol 4,5-bisphosphate (1-16:1, 2-18:1) [cell envelope] <-> 1-phosphatidyl-1D-myo-inositol 4,5-bisphosphate (1-16:1, 2-18:1) [endoplasmic reticulum membrane]

2114. 1-phosphatidyl-1D-myo-inositol 4-phosphate (1-16:1, 2-18:1) transport, cell envelope-cytoplasm
   1-phosphatidyl-1D-myo-inositol 4-phosphate (1-16:1, 2-18:1) [cell envelope] <-> 1-phosphatidyl-1D-myo-inositol 4-phosphate (1-16:1, 2-18:1) [cytoplasm]

2115. 1-phosphatidyl-1D-myo-inositol 4-phosphate (1-16:1, 2-18:1) transport, cell envelope-ER membrane
   1-phosphatidyl-1D-myo-inositol 4-phosphate (1-16:1, 2-18:1) [cell envelope] <-> 1-phosphatidyl-1D-myo-inositol 4-phosphate (1-16:1, 2-18:1) [endoplasmic reticulum membrane]

2116. phosphatidylinositol 4-kinase (1-16:1, 2-18:1), cell envelope
   ATP [cell envelope] + H+ [cell envelope] + 1-phosphatidyl-1D-myo-inositol (1-16:1, 2-18:1) [cell envelope] + 0.000112242 YLR305C [cytoplasm] -> ADP [cell envelope] + 1-phosphatidyl-1D-myo-inositol 4-phosphate (1-16:1, 2-18:1) [cell envelope]
   Genes: STT4 [YLR305C]

2117. PI phospholipase B (1-16:1, 2-18:1), cell envelope
   1-phosphatidyl-1D-myo-inositol (1-16:1, 2-18:1) [cell envelope] + H2O [cell envelope] + 0.000279347 YOL011W [cytoplasm] -> H+ [cell envelope] + oleate [cell envelope] + 1-acylglycerophosphoinositol (16:1) [cell envelope]
   Genes: PLB3 [YOL011W]

2118. LPI phospholipase B (16:1), cell envelope
   H2O [cell envelope] + 1-acylglycerophosphoinositol (16:1) [cell envelope] + 0.00020684 YOL011W [cytoplasm] -> 2 H+ [cell envelope] + palmitoleate [cell envelope] + 1-(sn-glycero-3-phospho)-1D-myo-inositol [cell envelope]
   Genes: PLB3 [YOL011W]

2119. 1-phosphatidyl-1D-myo-inositol (1-16:1, 2-18:1) transport, ER membrane-nucleus
   1-phosphatidyl-1D-myo-inositol (1-16:1, 2-18:1) [endoplasmic reticulum membrane] <-> 1-phosphatidyl-1D-myo-inositol (1-16:1, 2-18:1) [nucleus]